adenosine nucleotides degradation II in an organism or community that the file does not name
Subsystem of 378_genome (pavan-kumar-s/community_modelling), a genome-scale metabolic model of an organism or community that the file does not name. It holds 28 reactions and 3 genes.

reaction | equation | compartment | EC | gene rule | PMID
Adenosine 5'-monophosphate phosphohydrolase | H2O + AMP -> Phosphate + Adenosine | cytosol | 3.1.3.5 | NODE_2_276011_276775 | -
Adenosine aminohydrolase | H+ + H2O + Adenosine -> NH3 + Inosine | cytosol | 3.5.4.4 | NODE_1_1986210_1985395 | -
inosine:phosphate alpha-D-ribosyltransferase | Phosphate + Inosine <-> Ribose 1-phosphate + HYXN | cytosol | 2.4.2.1 | NODE_1_858311_858991 | -
Deoxyinosine:orthophosphate ribosyltransferase | Phosphate + Deoxyinosine <-> HYXN + deoxyribose-1-phosphate | cytosol | 2.4.2.1 | NODE_1_858311_858991 | -
Deoxyguanosine:orthophosphate ribosyltransferase | Phosphate + Deoxyguanosine <-> Guanine + deoxyribose-1-phosphate | cytosol | 2.4.2.1 | NODE_1_858311_858991 | -
guanosine:phosphate alpha-D-ribosyltransferase | Phosphate + Guanosine <-> Ribose 1-phosphate + Guanine | cytosol | 2.4.2.1 | NODE_1_858311_858991 | -
Adenosine:phosphate alpha-D-ribosyltransferase | Phosphate + Adenosine <-> Adenine + Ribose 1-phosphate | cytosol | 2.4.2.1 | NODE_1_858311_858991 | -
Deoxyadenosine:orthophosphate ribosyltransferase | Phosphate + Deoxyadenosine <-> Adenine + deoxyribose-1-phosphate | cytosol | 2.4.2.1 | NODE_1_858311_858991 | -
deoxyuridine:orthophosphate 2-deoxy-D-ribosyltransferase | Phosphate + Deoxyuridine <-> Uracil + deoxyribose-1-phosphate | cytosol | 2.4.2.1 | NODE_1_858311_858991 | -
purine-nucleoside:phosphate ribosyltransferase | Phosphate + Nebularine <-> Ribose 1-phosphate + Purine | cytosol | 2.4.2.1 | NODE_1_858311_858991 | -
Cytidine-5'-monophosphate phosphohydrolase | H2O + CMP -> Phosphate + Cytidine | cytosol | 3.1.3.5 | NODE_2_276011_276775 | -
Uridine 5'-monophosphate phosphohydrolase | H2O + UMP -> Phosphate + Uridine | cytosol | 3.1.3.5 | NODE_2_276011_276775 | -
Inosine 5'-monophosphate phosphohydrolase | H2O + IMP -> Phosphate + Inosine | cytosol | 3.1.3.5 | NODE_2_276011_276775 | -
Guanosine 5'-monophosphate phosphohydrolase | H2O + GMP -> Phosphate + Guanosine | cytosol | 3.1.3.5 | NODE_2_276011_276775 | -
Thymidylate 5'-phosphohydrolase | H2O + dTMP -> Phosphate + Thymidine | cytosol | 3.1.3.5 | NODE_2_276011_276775 | -
2'-Deoxycytidine 5'-monophosphate phosphohydrolase | H2O + dCMP -> Phosphate + Deoxycytidine | cytosol | 3.1.3.5 | NODE_2_276011_276775 | -
2'-Deoxyguanosine 5'-monophosphate phosphohydrolase | H2O + dGMP -> Phosphate + Deoxyguanosine | cytosol | 3.1.3.5 | NODE_2_276011_276775 | -
2'-Deoxyadenosine 5'-monophosphate phosphohydrolase | H2O + dAMP -> Phosphate + Deoxyadenosine | cytosol | 3.1.3.5 | NODE_2_276011_276775 | -
Deoxyadenosine aminohydrolase | H+ + H2O + Deoxyadenosine -> NH3 + Deoxyinosine | cytosol | 3.5.4.4 | NODE_1_1986210_1985395 | -
2'-Deoxyuridine 5'-monophosphate phosphohydrolase | H2O + dUMP -> Phosphate + Deoxyuridine | cytosol | 3.1.3.5 | NODE_2_276011_276775 | -
Nicotinamide ribonucleotide phosphohydrolase | H2O + Nicotinamide ribonucleotide -> Phosphate + N-Ribosylnicotinamide | cytosol | 3.1.3.5 | NODE_2_276011_276775 | -
N-Ribosylnicotinamide:orthophosphate ribosyltransferase | Phosphate + N-Ribosylnicotinamide -> H+ + Ribose 1-phosphate + Nicotinamide | cytosol | 2.4.2.1 | NODE_1_858311_858991 | -
Xanthosine 5'-phosphate phosphohydrolase | H2O + XMP -> Phosphate + Xanthosine | cytosol | 3.1.3.5 | NODE_2_276011_276775 | -
Xanthosine:orthophosphate ribosyltransferase | Phosphate + Xanthosine -> Ribose 1-phosphate + XAN | cytosol | 2.4.2.1 | NODE_1_858311_858991 | -
Nicotinate D-ribonucleotide phosphohydrolase | H2O + Nicotinate ribonucleotide -> Phosphate + Nicotinate D-ribonucleoside | cytosol | 3.1.3.5 | NODE_2_276011_276775 | -
Nicotinate D-ribonucleoside:orthophosphate ribosyltransferase | Phosphate + Nicotinate D-ribonucleoside -> H+ + Ribose 1-phosphate + Niacin | cytosol | 2.4.2.1 | NODE_1_858311_858991 | -
5'-ribonucleotide phosphohydrolase | H2O + 5'-Ribonucleotide -> H+ + Phosphate + Ribonucleoside | cytosol | 3.1.3.5 | NODE_2_276011_276775 | -
5'-nucleotidase (dIMP) | H2O + dIMP -> Phosphate + Deoxyinosine | cytosol | 3.1.3.5 | NODE_2_276011_276775 | -